# O-Antigen nucleotide sugar biosynthesis - Mycobacterium tuberculosis CCDC5180
KEGG pathway mtl00541
Organism: Mycobacterium tuberculosis CCDC5180 (Prokaryotes > Bacteria > Actinomycetota > Mycobacterium)
Projected from a reference pathway through KEGG orthologs, so not all of it need apply to this organism.
Class: Metabolism > Glycan biosynthesis and metabolism

dTDP-L-Rha biosynthesis, Glc-1P => dTDP-L-Rha (module M00793, complete in this genome)
(1) D-Glucose 1-phosphate => dTDP-glucose. dTTP + D-Glucose 1-phosphate <=> Diphosphate + dTDP-glucose (R02328, EC 2.7.7.24). Catalysed by glucose-1-phosphate thymidylyltransferase: CCDC5180_0308.
(2) dTDP-glucose => dTDP-4-oxo-6-deoxy-D-glucose. dTDP-glucose <=> dTDP-4-oxo-6-deoxy-D-glucose + H2O (R06513, EC 4.2.1.46). Catalysed by dTDP-glucose 4,6-dehydratase: CCDC5180_3161, CCDC5180_3462.
(3) dTDP-4-oxo-6-deoxy-D-glucose <=> dTDP-4-dehydro-beta-L-rhamnose (R06514, EC 5.1.3.13). Catalysed by dTDP-4-dehydrorhamnose 3,5-epimerase: CCDC5180_3162.
(4) dTDP-4-dehydro-beta-L-rhamnose => dTDP-L-rhamnose. dTDP-L-rhamnose + NADP+ <=> dTDP-4-dehydro-beta-L-rhamnose + NADPH + H+ (R02777, EC 1.1.1.133). Catalysed by dTDP-4-dehydrorhamnose reductase: CCDC5180_2977.

GDP-D-Rha biosynthesis, GDP-Man => GDP-D-Rha (module M01018, complete in this genome)
(1) GDP-mannose => GDP-4-dehydro-6-deoxy-D-mannose. GDP-mannose <=> GDP-4-dehydro-6-deoxy-D-mannose + H2O (R00888, EC 4.2.1.47). Catalysed by GDPmannose 4,6-dehydratase: CCDC5180_1396.
(2) GDP-4-dehydro-6-deoxy-D-mannose => GDP-6-deoxy-D-mannose. GDP-6-deoxy-D-mannose + NAD+ <=> GDP-4-dehydro-6-deoxy-D-mannose + NADH + H+ (R03397, EC 1.1.1.281). Catalysed by GDP-4-dehydro-6-deoxy-D-mannose reductase: CCDC5180_0098. Alternatively: GDP-6-deoxy-D-mannose + NADP+ <=> GDP-4-dehydro-6-deoxy-D-mannose + NADPH + H+ (R03399, EC 1.1.1.281). Catalysed by GDP-4-dehydro-6-deoxy-D-mannose reductase: CCDC5180_0098.

Further reactions
  UDP-glucose => UDP-glucuronate. UDP-glucose + H2O + 2 NAD+ <=> UDP-glucuronate + 2 NADH + 2 H+ (R00286, EC 1.1.1.22). Catalysed by UDPglucose 6-dehydrogenase: CCDC5180_0297.
  GDP-4-dehydro-6-deoxy-D-mannose => GDP-L-fucose. GDP-L-fucose + NADP+ <=> GDP-4-dehydro-6-deoxy-D-mannose + NADPH + H+ (R05692, EC 1.1.1.271). Catalysed by GDP-L-fucose synthase: CCDC5180_1397.
  D-Glucose 1-phosphate <=> UDP-glucose. UTP + D-Glucose 1-phosphate <=> Diphosphate + UDP-glucose (R00289, EC 2.7.7.9). Catalysed by UTP--glucose-1-phosphate uridylyltransferase: CCDC5180_0909.
  N-Acetyl-alpha-D-glucosamine 1-phosphate => UDP-N-acetyl-alpha-D-glucosamine. UTP + N-Acetyl-alpha-D-glucosamine 1-phosphate <=> Diphosphate + UDP-N-acetyl-alpha-D-glucosamine (R00416, EC 2.7.7.23). Catalysed by bifunctional UDP-N-acetylglucosamine pyrophosphorylase / glucosamine-1-phosphate N-acetyltransferase: CCDC5180_0933.

Other genes on the map
  CCDC5180_0464: NAD-dependent epimerase/dehydratase family protein [K01784; EC 5.1.3.2]
  CCDC5180_3321: UDP-glucose 4-epimerase GALE1 [K01784; EC 5.1.3.2]
  CCDC5180_3164: dTDP-glucose-4,6-dehydratase [K01784; EC 5.1.3.2]
  CCDC5180_3487: UDP-galactopyranose mutase Glf [K01854; EC 5.4.99.9]
  CCDC5180_2966: mannose-6-phosphate isomerase [K01809; EC 5.3.1.8]
  CCDC5180_3017: phosphomannomutase [K01840; EC 5.4.2.8]
  CCDC5180_2968: phosphomannomutase/phosphoglucomutase [K01840; EC 5.4.2.8]

Modules complete in this genome
  dTDP-L-Rha biosynthesis, Glc-1P => dTDP-L-Rha (M00793)
  GDP-L-Fuc biosynthesis, GDP-Man => GDP-L-Fuc (M01016)
  GDP-D-Rha biosynthesis, GDP-Man => GDP-D-Rha (M01018)
